A KEGG organism pathway
Organism: Haploplasma axanthum (Prokaryotes > Bacteria > Mycoplasmatota > Haploplasma) (part 3 of 3)
Genes are placed on KEGG's reference pathway by orthology. The organism may not use every step.

[Further reactions]
UMP <=> Uridine. dGTP + Uridine <=> dGDP + UMP (R01880). Catalysed by uridine kinase: udk_1, udk_2.
UMP <=> Uridine. dTTP + Uridine <=> dTDP + UMP (R02097). Catalysed by uridine kinase: udk_1, udk_2.
UMP <=> Uridine. dCTP + Uridine <=> dCDP + UMP (R02327). Catalysed by uridine kinase: udk_1, udk_2.
UMP <=> Uridine. dUTP + Uridine <=> dUDP + UMP (R02332). Catalysed by uridine kinase: udk_1, udk_2.
Thiamin diphosphate <=> Thiamin monophosphate. Thiamin diphosphate + H2O <=> Thiamin monophosphate + Orthophosphate (R00615, EC 3.6.1.-). Catalysed by ribosome biogenesis GTPase / thiamine phosphate phosphatase: engC.
Thiamin diphosphate <=> Thiamin triphosphate. Thiamin diphosphate + ADP <=> Thiamin triphosphate + AMP (R11319, EC 2.7.4.3). Catalysed by adenylate kinase: MCYN0050.
Menaquinone <=> Menaquinol. Menaquinone + H+ + NADH <=> Menaquinol + NAD+ (R02964, EC 1.6.5.2). Catalysed by NAD(P)H dehydrogenase (quinone): NCTC10138_00937.
Sucrose <=> D-Glucose + D-Fructose. Sucrose + H2O <=> D-Fructose + D-Glucose (R00801, EC 3.2.1.10, 3.2.1.26). Catalysed by oligo-1,6-glucosidase: malL_1, malL_2; beta-fructofuranosidase: NCTC10138_01683, sacA (NCTC10138_01684).
Cellobiose <=> D-Glucose. Cellobiose + H2O <=> 2 D-Glucose (R00306, EC 3.2.1.21). Catalysed by beta-glucosidase: bglB_1, bglB_2, bglB_3, bglB_4, bglB_5, bglX.
Cellobiose <=> D-Glucose 1-phosphate. Cellobiose + Orthophosphate <=> D-Glucose 1-phosphate + D-Glucose (R00952, EC 2.4.1.20). Catalysed by cellobiose phosphorylase: NCTC10138_01089, NCTC10138_01495, NCTC10138_01501.
Cellulose <=> Cellodextrin. Cellulose + H2O <=> Cellulose + Cellodextrin (R11307, EC 3.2.1.4). Catalysed by endoglucanase: celA (NCTC10138_01506).
Cellodextrin <=> Cellobiose. Cellodextrin + (n-2) H2O <=> (n-2) D-Glucose + Cellobiose (R02887, EC 3.2.1.21). Catalysed by beta-glucosidase: bglB_1, bglB_2, bglB_3, bglB_4, bglB_5, bglX.
Cellodextrin <=> Cellobiose (R11308, EC 3.2.1.4). Catalysed by endoglucanase: celA.
beta-D-Glucoside <=> D-Glucose. beta-D-Glucoside + H2O <=> D-Glucose + ROH (R03527, EC 3.2.1.21). Catalysed by beta-glucosidase: bglB_1, bglB_2, bglB_3, bglB_4, bglB_5, bglX.
D-Glucuronolactone <=> D-Glucarate. D-Glucuronolactone + NAD+ + 2 H2O <=> D-Glucarate + NADH + H+ (R02957, EC 1.2.1.3). Catalysed by aldehyde dehydrogenase (NAD+): calB.
Indole-3-acetaldehyde <=> Indole-3-acetate. Indole-3-acetaldehyde + NAD+ + H2O <=> Indole-3-acetate + NADH + H+ (R02678, EC 1.2.1.3). Catalysed by aldehyde dehydrogenase (NAD+): calB.
Nicotinate D-ribonucleotide <=> Nicotinate. Nicotinate D-ribonucleotide + Diphosphate + ADP + Orthophosphate <=> Nicotinate + 5-Phospho-alpha-D-ribose 1-diphosphate + ATP + H2O + H+ (R01724, EC 6.3.4.21). Catalysed by nicotinate phosphoribosyltransferase: trmL (NCTC10138_01451).
Nicotinate D-ribonucleotide <=> Nicotinate D-ribonucleoside. Nicotinate D-ribonucleotide + H2O <=> Nicotinate D-ribonucleoside + Orthophosphate (R03346, EC 3.1.3.5). Catalysed by 5'/3'-nucleotidase: surE.
Nicotinate D-ribonucleoside <=> Nicotinate. Nicotinate D-ribonucleoside + Orthophosphate <=> Nicotinate + alpha-D-Ribose 1-phosphate + H+ (R02295, EC 2.4.2.1). Catalysed by purine-nucleoside phosphorylase: deoD_1.
NAD+ <=> Nicotinamide. NAD+ + Histone N6-acetyl-L-lysine + H2O <=> Nicotinamide + Histone-L-lysine + O-Acetyl-ADP-ribose + H+ (R10633, EC 2.3.1.286). Catalysed by NAD-dependent protein deacetylase/lipoamidase: cobB (NCTC10138_01429).
NAD+ <=> Nicotinamide. NAD+ + Protein N6-acetyl-L-lysine + H2O <=> Nicotinamide + Protein lysine + O-Acetyl-ADP-ribose + H+ (R10634, EC 2.3.1.286). Catalysed by NAD-dependent protein deacetylase/lipoamidase: cobB.
dGDP <=> dGTP. dGTP + Pyruvate <=> dGDP + Phosphoenolpyruvate (R01858, EC 2.7.1.40). Catalysed by pyruvate kinase: pyk.
dGDP <=> dGMP. ATP + dGMP <=> ADP + dGDP (R02090, EC 2.7.4.8). Catalysed by guanylate kinase: gmk_1, gmk_2.
dCDP <=> dCMP. ATP + dCMP <=> ADP + dCDP (R01665, EC 2.7.4.25). Catalysed by CMP/dCMP kinase: cmk.
L-Alanine <=> Pyruvate. L-Alanine + NAD+ + H2O <=> Pyruvate + Ammonia + NADH + H+ (R00396, EC 1.4.1.1). Catalysed by alanine dehydrogenase: ald2 (NCTC10138_01454).
2,3-Dihydroxytoluene <=> 2-Hydroxy-6-keto-2,4-heptadienoate. 2,3-Dihydroxytoluene + Oxygen <=> 2-Hydroxy-6-keto-2,4-heptadienoate (R04089, EC 1.13.11.2). Catalysed by catechol 2,3-dioxygenase: catE.
Thymine <=> Thymidine. Thymidine + Orthophosphate <=> Thymine + 2-Deoxy-D-ribose 1-phosphate (R01570, EC 2.4.2.2). Catalysed by pyrimidine-nucleoside phosphorylase: pdp.
Thymidine <=> dTMP. ATP + Thymidine <=> ADP + dTMP (R01567, EC 2.7.1.21). Catalysed by thymidine kinase: tdk (NCTC10138_00088).
dTTP <=> dTMP. dTTP + H2O <=> dTMP + Diphosphate (R11323, EC 3.6.1.-). Catalysed by nucleoside triphosphate pyrophosphatase: maf.
Thymidine <=> dTMP. dTMP + H2O <=> Thymidine + Orthophosphate (R01569, EC 3.1.3.5). Catalysed by 5'/3'-nucleotidase: surE.
Biotin <=> Biotinyl-5'-AMP. ATP + Biotin <=> Diphosphate + Biotinyl-5'-AMP (R01074, EC 6.3.4.15). Catalysed by BirA family transcriptional regulator, biotin operon repressor / biotin---[acetyl-CoA-carboxylase] ligase: birA (NCTC10138_01364).
Biotinyl-5'-AMP <=> Holo-[carboxylase]. Biotinyl-5'-AMP + Apo-[carboxylase] <=> AMP + Holo-[carboxylase] (R05145, EC 6.3.4.15). Catalysed by BirA family transcriptional regulator, biotin operon repressor / biotin---[acetyl-CoA-carboxylase] ligase: birA.
Starch <=> Dextrin. Starch <=> Dextrin + Maltose (R02112, EC 3.2.1.1, 3.2.1.133). Catalysed by alpha-amylase: NCTC10138_01526; cyclomaltodextrinase / maltogenic alpha-amylase / neopullulanase: aglB (NCTC10138_00168), nplT (NCTC10138_01515).
Cyclomaltodextrin <=> Maltodextrin. Cyclomaltodextrin + H2O <=> Maltodextrin (R03122, EC 3.2.1.54). Catalysed by cyclomaltodextrinase / maltogenic alpha-amylase / neopullulanase: aglB, nplT.
Maltodextrin <=> Maltose. Maltodextrin + H2O <=> Maltose (R11262, EC 3.2.1.1, 3.2.1.133). Catalysed by alpha-amylase: NCTC10138_01526; cyclomaltodextrinase / maltogenic alpha-amylase / neopullulanase: aglB, nplT.
Maltose <=> D-Glucose. Amylose + n D-Glucose <=> n Maltose (R05196, EC 2.4.1.25). Catalysed by 4-alpha-glucanotransferase: malQ.
Tetrahydrobiopterin <=> 7,8-Dihydrobiopterin. Tetrahydrobiopterin + NADP+ <=> 7,8-Dihydrobiopterin + NADPH + H+ (R11765, EC 1.5.1.3). Catalysed by dihydrofolate reductase: dfrA.
Naringenin 7-O-beta-D-glucoside <=> Naringin. Naringin + H2O <=> Naringenin 7-O-beta-D-glucoside + beta-L-Rhamnose (R13064, EC 3.2.1.40). Catalysed by alpha-L-rhamnosidase: NCTC10138_00196.
Naringenin <=> Naringenin 7-O-beta-D-glucoside. Naringenin 7-O-beta-D-glucoside + H2O <=> Naringenin + beta-D-Glucose (R13081, EC 3.2.1.21). Catalysed by beta-glucosidase: bglB_1, bglB_2, bglB_3, bglB_4, bglB_5, bglX.
(S)-4-Hydroxymandelonitrile <=> Dhurrin. Dhurrin + H2O <=> (S)-4-Hydroxymandelonitrile + beta-D-Glucose (R10035, EC 3.2.1.21). Catalysed by beta-glucosidase: bglB_1, bglB_2, bglB_3, bglB_4, bglB_5, bglX.
Reduced FMN <=> FMN. Reduced FMN + NADP+ <=> FMN + NADPH + H+ (R05706, EC 1.5.1.38). Catalysed by FMN reductase: azr_2; FMN reductase (NADPH): nfrA1 (NCTC10138_00953).
Propanoate <=> Propanoyl phosphate. ATP + Propanoate <=> ADP + Propanoyl phosphate (R01353, EC 2.7.2.1). Catalysed by acetate kinase: ackA.
D-Tagatose 6-phosphate <=> D-Tagatose 1,6-bisphosphate. D-Tagatose 6-phosphate + ATP <=> D-Tagatose 1,6-bisphosphate + ADP (R03236, EC 2.7.1.11). Catalysed by 6-phosphofructokinase 1: pfkA_2; ATP-dependent phosphofructokinase / diphosphate-dependent phosphofructokinase: pfkA_1.
D-Tagatose 6-phosphate <=> D-Tagatose 1,6-bisphosphate. CTP + D-Tagatose 6-phosphate <=> CDP + D-Tagatose 1,6-bisphosphate (R03237, EC 2.7.1.11). Catalysed by 6-phosphofructokinase 1: pfkA_2.
D-Tagatose 6-phosphate <=> D-Tagatose 1,6-bisphosphate. UTP + D-Tagatose 6-phosphate <=> UDP + D-Tagatose 1,6-bisphosphate (R03238, EC 2.7.1.11). Catalysed by 6-phosphofructokinase 1: pfkA_2.
D-Tagatose 6-phosphate <=> D-Tagatose 1,6-bisphosphate. ITP + D-Tagatose 6-phosphate <=> IDP + D-Tagatose 1,6-bisphosphate (R03239, EC 2.7.1.11). Catalysed by 6-phosphofructokinase 1: pfkA_2.
4-Aminobutyraldehyde <=> 4-Aminobutanoate. 4-Aminobutyraldehyde + NADP+ + H2O <=> 4-Aminobutanoate + NADPH + H+ (R01986, EC 1.2.1.3). Catalysed by aldehyde dehydrogenase (NAD+): calB.
4-Aminobutyraldehyde <=> 4-Aminobutanoate. 4-Aminobutyraldehyde + NAD+ + H2O <=> 4-Aminobutanoate + NADH + H+ (R02549, EC 1.2.1.3). Catalysed by aldehyde dehydrogenase (NAD+): calB.
Putrescine <=> N-Acetylputrescine. Acetyl-CoA + Putrescine <=> CoA + N-Acetylputrescine (R01154, EC 2.3.1.57). Catalysed by diamine N-acetyltransferase: bltD (NCTC10138_00830).
3,4-Dihydroxymandelaldehyde <=> 3,4-Dihydroxyphenylethyleneglycol. 3,4-Dihydroxyphenylethyleneglycol + NAD+ <=> 3,4-Dihydroxymandelaldehyde + NADH + H+ (R04880, EC 1.1.1.1). Catalysed by acetaldehyde dehydrogenase / alcohol dehydrogenase: adhE.
3'-Phosphoadenylyl sulfate <=> Adenylyl sulfate. 3'-Phosphoadenylyl sulfate + H2O <=> Adenylyl sulfate + Orthophosphate (R00508, EC 3.1.3.7). Catalysed by bifunctional oligoribonuclease and PAP phosphatase NrnA: nrnA_1 (NCTC10138_00413), nrnA_2 (NCTC10138_00414).
UDP-L-arabinose <=> UDP-L-arabinofuranose (R09009, EC 5.4.99.9). Catalysed by UDP-galactopyranose mutase: glf_1, glf_2.
Lactose <=> alpha-D-Glucose + D-Galactose. Lactose + H2O <=> alpha-D-Glucose + D-Galactose (R01678, EC 3.2.1.23). Catalysed by beta-galactosidase: lacZ_1 (NCTC10138_00204), lacZ_2 (NCTC10138_01505).
Raffinose <=> Melibiose. Raffinose + H2O <=> Melibiose + D-Fructose (R02410, EC 3.2.1.26). Catalysed by beta-fructofuranosidase: NCTC10138_01683, sacA.
Stachyose <=> D-Gal alpha 1->6D-Gal alpha 1->6D-Glucose. Stachyose + H2O <=> D-Gal alpha 1->6D-Gal alpha 1->6D-Glucose + D-Fructose (R03635, EC 3.2.1.26). Catalysed by beta-fructofuranosidase: NCTC10138_01683, sacA.
sn-Glycerol 3-phosphate <=> Glycerone phosphate. sn-Glycerol 3-phosphate + NAD+ <=> Glycerone phosphate + NADH + H+ (R00842, EC 1.1.1.94). Catalysed by glycerol-3-phosphate dehydrogenase (NAD(P)+): gpsA (NCTC10138_01076).
sn-Glycerol 3-phosphate <=> Glycerone phosphate. sn-Glycerol 3-phosphate + NADP+ <=> Glycerone phosphate + NADPH + H+ (R00844, EC 1.1.1.94). Catalysed by glycerol-3-phosphate dehydrogenase (NAD(P)+): gpsA.
sn-Glycerol 3-phosphate <=> Glycerol. ATP + Glycerol <=> ADP + sn-Glycerol 3-phosphate (R00847, EC 2.7.1.30). Catalysed by glycerol kinase: glpK (NCTC10138_01430).
sn-Glycerol 3-phosphate <=> 1-Acyl-sn-glycerol 3-phosphate. Acyl phosphate + sn-Glycerol 3-phosphate <=> 1-Acyl-sn-glycerol 3-phosphate + Orthophosphate (R12241, EC 2.3.1.275). Catalysed by acyl phosphate:glycerol-3-phosphate acyltransferase: plsY (NCTC10138_01250).
1,2-Diacyl-sn-glycerol <=> Phosphatidate. ATP + 1,2-Diacyl-sn-glycerol <=> ADP + Phosphatidate (R02240, EC 2.7.1.107). Catalysed by diacylglycerol kinase (ATP): dagK_1 (NCTC10138_00564), dagK_2 (NCTC10138_01592).
Diglucosyldiacylglycerol <=> Glycerophosphoglycoglycerolipid. Phosphatidylglycerol + Diglucosyldiacylglycerol <=> 1,2-Diacyl-sn-glycerol + Glycerophosphoglycoglycerolipid (R05081, EC 2.7.8.20). Catalysed by lipoteichoic acid synthase: ltaS_1 (NCTC10138_00130), ltaS_2 (NCTC10138_00430), ltaS1 (NCTC10138_01239).
alpha-Kojibiosyldiacylglycerol <=> Glycerophosphoglycoglycerolipid. Phosphatidylglycerol + alpha-Kojibiosyldiacylglycerol <=> 1,2-Diacyl-sn-glycerol + Glycerophosphoglycoglycerolipid (R10849, EC 2.7.8.20). Catalysed by lipoteichoic acid synthase: ltaS_1, ltaS_2, ltaS1.
N-Acetyl-D-glucosamine 6-phosphate <=> D-Glucosamine 6-phosphate. N-Acetyl-D-glucosamine 6-phosphate + H2O <=> D-Glucosamine 6-phosphate + Acetate (R02059, EC 3.5.1.25). Catalysed by N-acetylglucosamine-6-phosphate deacetylase: nagA_1 (NCTC10138_00679), nagA_2 (NCTC10138_01721).
N-Acetyl-D-glucosamine 6-phosphate <=> N-Acetyl-D-mannosamine 6-phosphate (R02087, EC 5.1.3.9). Catalysed by N-acylglucosamine-6-phosphate 2-epimerase: nanE (NCTC10138_00138).
N-Acetyl-D-glucosamine 6-phosphate <=> N-Acetylmuramic acid 6-phosphate. (R)-Lactate + N-Acetyl-D-glucosamine 6-phosphate <=> N-Acetylmuramic acid 6-phosphate + H2O (R08555, EC 4.2.1.126). Catalysed by N-acetylmuramic acid 6-phosphate etherase: murQ (NCTC10138_00677).
Globotriaosylceramide <=> Globoside. H2O + Globoside <=> N-Acetyl-D-galactosamine + Globotriaosylceramide (R05963, EC 3.2.1.52). Catalysed by hexosaminidase: NCTC10138_00137, NCTC10138_00681.
GM3 <=> GM2. GM2 + H2O <=> GM3 + N-Acetyl-D-galactosamine (R06004, EC 3.2.1.52). Catalysed by hexosaminidase: NCTC10138_00137, NCTC10138_00681.
CDP-diacylglycerol <=> Phosphatidylglycerophosphate. CDP-diacylglycerol + sn-Glycerol 3-phosphate <=> CMP + Phosphatidylglycerophosphate (R01801, EC 2.7.8.5). Catalysed by CDP-diacylglycerol---glycerol-3-phosphate 3-phosphatidyltransferase: pgsA_1 (NCTC10138_01059).
CDP-diacylglycerol + Phosphatidylglycerol <=> Cardiolipin. Phosphatidylglycerol + CDP-diacylglycerol <=> Cardiolipin + CMP (R02030, EC 2.7.8.41). Catalysed by cardiolipin synthase (CMP-forming): pgsA_2 (NCTC10138_01657).
Cardiolipin <=> Phosphatidylglycerol. 2 Phosphatidylglycerol <=> Cardiolipin + Glycerol (R07390, EC 2.7.8.-). Catalysed by cardiolipin synthase A/B: NCTC10138_01257, cls (NCTC10138_01453).
D-Glucose 6-phosphate <=> D-Fructose 6-phosphate (R00771, EC 5.3.1.9). Catalysed by glucose-6-phosphate isomerase: pgi.
Lactosylceramide <=> Glucosylceramide. Lactosylceramide + H2O <=> Glucosylceramide + D-Galactose (R03355, EC 3.2.1.23). Catalysed by beta-galactosidase: lacZ_1, lacZ_2.
Lactosylceramide sulfate <=> Gangliotriaosylceramide-II3 sulfate. Gangliotriaosylceramide-II3 sulfate + H2O <=> Lactosylceramide sulfate + N-Acetyl-D-galactosamine (R12963, EC 3.2.1.52). Catalysed by hexosaminidase: NCTC10138_00137, NCTC10138_00681.
Glutathione disulfide <=> Glutathione. Hydrogen peroxide + 2 Glutathione <=> Glutathione disulfide + 2 H2O (R00274, EC 1.11.1.9). Catalysed by glutathione peroxidase: bsaA (NCTC10138_01692).
L-Asparagine <=> L-Aspartate. ATP + L-Aspartate + Ammonia <=> AMP + Diphosphate + L-Asparagine (R00483, EC 6.3.1.1). Catalysed by aspartate--ammonia ligase: asnA (NCTC10138_01693).
L-Asparagine <=> L-Aspartate. L-Asparagine + H2O <=> L-Aspartate + Ammonia (R00485, EC 3.5.1.1). Catalysed by L-asparaginase: ansB (NCTC10138_01154).
ITP <=> IMP. ITP + H2O <=> IMP + Diphosphate (R00720, EC 3.6.1.66). Catalysed by XTP/dITP diphosphohydrolase: NCTC10138_00509.
Ethanol <=> Acetaldehyde. Ethanol + NAD+ <=> Acetaldehyde + NADH + H+ (R00754, EC 1.1.1.1). Catalysed by acetaldehyde dehydrogenase / alcohol dehydrogenase: adhE.
ADP-ribose <=> D-Ribose 5-phosphate. ADP-ribose + H2O <=> AMP + D-Ribose 5-phosphate (R01054, EC 3.6.1.13, 3.6.1.-). Catalysed by ADP-ribose diphosphatase: nudF (NCTC10138_00489).
Butanal <=> Butanoyl-CoA. Butanal + CoA + NAD+ <=> Butanoyl-CoA + NADH + H+ (R01172, EC 1.2.1.10). Catalysed by acetaldehyde dehydrogenase / alcohol dehydrogenase: adhE.
1,4-beta-D-Xylan <=> D-Xylose. D-Xylose + 1,4-beta-D-Xylan <=> 1,4-beta-D-Xylan + H2O (R01433, EC 3.2.1.37). Catalysed by xylan 1,4-beta-xylosidase: xynB (NCTC10138_01500).
D-Xylose <=> D-Xylulose (R01432, EC 5.3.1.5). Catalysed by xylose isomerase: xylA_1.
Deoxycytidine <=> dCMP. dCMP + H2O <=> Deoxycytidine + Orthophosphate (R01664, EC 3.1.3.5). Catalysed by 5'/3'-nucleotidase: surE.
(R)-S-Lactoylglutathione <=> (R)-Lactate. (R)-S-Lactoylglutathione + H2O <=> Glutathione + (R)-Lactate (R01736, EC 3.1.2.6). Catalysed by hydroxyacylglutathione hydrolase: NCTC10138_01405.
Imidazole-4-acetaldehyde <=> Imidazole-4-acetate. Imidazole-4-acetaldehyde + NAD+ + H2O <=> Imidazole-4-acetate + NADH + H+ (R04065, EC 1.2.1.3). Catalysed by aldehyde dehydrogenase (NAD+): calB.
(S)-Lactaldehyde <=> Methylglyoxal. (S)-Lactaldehyde + NADP+ <=> Methylglyoxal + NADPH + H+ (R02260, EC 1.1.1.283). Catalysed by methylglyoxal/glyoxal reductase: yvgN_2 (NCTC10138_01144).
Nicotinamide-beta-riboside <=> Nicotinamide. Nicotinamide-beta-riboside + Orthophosphate <=> Nicotinamide + alpha-D-Ribose 1-phosphate (R02294, EC 2.4.2.1). Catalysed by purine-nucleoside phosphorylase: deoD_1.
Nicotinamide-beta-riboside <=> Nicotinamide D-ribonucleotide. Nicotinamide D-ribonucleotide + H2O <=> Nicotinamide-beta-riboside + Orthophosphate (R02323, EC 3.1.3.5). Catalysed by 5'/3'-nucleotidase: surE.
Nicotinamide D-ribonucleotide <=> NAD+. ATP + Nicotinamide D-ribonucleotide <=> Diphosphate + NAD+ (R00137, EC 2.7.7.18). Catalysed by nicotinate-nucleotide adenylyltransferase: nadD.
Nicotinamide D-ribonucleotide <=> Nicotinate D-ribonucleotide. Nicotinamide D-ribonucleotide + H2O <=> Nicotinate D-ribonucleotide + Ammonia (R02322, EC 3.5.1.42). Catalysed by nicotinamide-nucleotide amidase: NCTC10138_00571.
Deoxycytidine <=> Deoxyuridine. Deoxycytidine + H2O <=> Deoxyuridine + Ammonia (R02485, EC 3.5.4.5). Catalysed by cytidine deaminase: cdd.
Deoxyuridine <=> dUMP. ATP + Deoxyuridine <=> ADP + dUMP (R02099, EC 2.7.1.21). Catalysed by thymidine kinase: tdk.
Deoxyuridine <=> dUMP. dUMP + H2O <=> Deoxyuridine + Orthophosphate (R02102, EC 3.1.3.5). Catalysed by 5'/3'-nucleotidase: surE.
Deoxyuridine <=> Uracil. Deoxyuridine + Orthophosphate <=> Uracil + 2-Deoxy-D-ribose 1-phosphate (R02484, EC 2.4.2.2, 2.4.2.1). Catalysed by pyrimidine-nucleoside phosphorylase: pdp; purine-nucleoside phosphorylase: deoD_1.
beta-D-Fructose 6-phosphate <=> alpha-D-Glucose 6-phosphate. alpha-D-Glucose 6-phosphate <=> beta-D-Fructose 6-phosphate (R02740, EC 5.3.1.9). Catalysed by glucose-6-phosphate isomerase: pgi.
2-Deoxy-D-ribose 1-phosphate <=> 2-Deoxy-D-ribose 5-phosphate (R02749, EC 5.4.2.7). Catalysed by phosphopentomutase: deoB.
2-Deoxy-D-ribose 5-phosphate <=> D-Glyceraldehyde 3-phosphate. 2-Deoxy-D-ribose 5-phosphate <=> D-Glyceraldehyde 3-phosphate + Acetaldehyde (R01066, EC 4.1.2.4). Catalysed by deoxyribose-phosphate aldolase: deoC (NCTC10138_01207).
3-Oxoacyl-[acyl-carrier protein] <=> (3R)-3-Hydroxyacyl-[acyl-carrier protein]. (3R)-3-Hydroxyacyl-[acyl-carrier protein] + NADP+ <=> 3-Oxoacyl-[acyl-carrier protein] + NADPH + H+ (R02767, EC 1.1.1.100). Catalysed by 3-oxoacyl-[acyl-carrier protein] reductase: fabG.
(3R)-3-Hydroxyacyl-[acyl-carrier protein] <=> trans-2,3-Dehydroacyl-[acyl-carrier protein]. (3R)-3-Hydroxyacyl-[acyl-carrier protein] <=> trans-2,3-Dehydroacyl-[acyl-carrier protein] + H2O (R10208, EC 4.2.1.59). Catalysed by 3-hydroxyacyl-[acyl-carrier-protein] dehydratase: fabZ.
XTP <=> Xanthosine 5'-phosphate. XTP + H2O <=> Xanthosine 5'-phosphate + Diphosphate (R02720, EC 3.6.1.66). Catalysed by XTP/dITP diphosphohydrolase: NCTC10138_00509.
Pantetheine <=> Pantetheine 4'-phosphate. ATP + Pantetheine <=> ADP + Pantetheine 4'-phosphate (R02971, EC 2.7.1.33). Catalysed by type III pantothenate kinase: coaX.
3-Mercaptolactate <=> Mercaptopyruvate. 3-Mercaptolactate + NAD+ <=> Mercaptopyruvate + NADH + H+ (R03104, EC 1.1.1.27). Catalysed by L-lactate dehydrogenase: ldh.
4-Trimethylammoniobutanal <=> 4-Trimethylammoniobutanoate. 4-Trimethylammoniobutanal + NAD+ + H2O <=> 4-Trimethylammoniobutanoate + NADH + H+ (R03283, EC 1.2.1.3). Catalysed by aldehyde dehydrogenase (NAD+): calB.
2',3'-Cyclic AMP <=> 3'-AMP. 2',3'-Cyclic AMP + H2O <=> 3'-AMP (R03537, EC 3.1.4.16). Catalysed by 2',3'-cyclic-nucleotide 2'-phosphodiesterase: NCTC10138_01063.
3'-AMP <=> Adenosine. 3'-AMP + H2O <=> Adenosine + Orthophosphate (R01562, EC 3.1.3.6). Catalysed by 5'/3'-nucleotidase: surE.
2',3'-Cyclic UMP <=> 3'-UMP. 2',3'-Cyclic UMP + H2O <=> 3'-UMP (R03538, EC 3.1.4.16). Catalysed by 2',3'-cyclic-nucleotide 2'-phosphodiesterase: NCTC10138_01063.
3'-UMP <=> Uridine. 3'-UMP + H2O <=> Uridine + Orthophosphate (R01877, EC 3.1.3.6). Catalysed by 5'/3'-nucleotidase: surE.
D-Allose 6-phosphate <=> D-Allulose 6-phosphate (R09030, EC 5.3.1.6). Catalysed by ribose 5-phosphate isomerase B: rpiB.
L-Selenocysteine <=> L-Alanine + Hydrogen selenide. L-Selenocysteine + Reduced acceptor <=> Hydrogen selenide + L-Alanine + Acceptor (R03599, EC 4.4.1.16). Catalysed by cysteine desulfurase / selenocysteine lyase: csd (NCTC10138_00702).
Glutaminyl-tRNA <=> L-Glutamine. ATP + L-Glutamine + tRNA(Gln) <=> AMP + Diphosphate + Glutaminyl-tRNA (R03652, EC 6.1.1.18). Catalysed by glutaminyl-tRNA synthetase: glnS (NCTC10138_00039).
Phylloquinone <=> Phylloquinol. Phylloquinone + NADH + H+ <=> Phylloquinol + NAD+ (R03816, EC 1.6.5.2). Catalysed by NAD(P)H dehydrogenase (quinone): NCTC10138_00937.
L-Glutamyl-tRNA(Gln) <=> L-Glutamate. ATP + L-Glutamate + tRNA(Gln) <=> AMP + Diphosphate + L-Glutamyl-tRNA(Gln) (R03651, EC 6.1.1.24). Catalysed by nondiscriminating glutamyl-tRNA synthetase: gltX.
2',3'-Cyclic CMP <=> 3'-CMP. 2',3'-Cyclic CMP + H2O <=> 3'-CMP (R03929, EC 3.1.4.16). Catalysed by 2',3'-cyclic-nucleotide 2'-phosphodiesterase: NCTC10138_01063.
3'-CMP <=> Cytidine. 3'-CMP + H2O <=> Cytidine + Orthophosphate (R02370, EC 3.1.3.6). Catalysed by 5'/3'-nucleotidase: surE.
Globoside <=> alpha-D-Galactosyl-(1->4)-beta-D-galactosyl-(1->4)-beta-D-glucosyl-(1<->1)-ceramide. alpha-D-Galactosyl-(1->4)-beta-D-galactosyl-(1->4)-beta-D-glucosyl-(1<->1)-ceramide + N-Acetyl-D-galactosamine <=> Globoside + H2O (R04184, EC 3.2.1.52). Catalysed by hexosaminidase: NCTC10138_00137, NCTC10138_00681.
N-Acetyl-D-galactosaminyl-(N-acetylneuraminyl)-D-galactosyl-D-glucosylceramide <=> GM3. N-Acetyl-D-galactosaminyl-(N-acetylneuraminyl)-D-galactosyl-D-glucosylceramide + H2O <=> GM3 + N-Acetyl-D-galactosamine (R04586, EC 3.2.1.52). Catalysed by hexosaminidase: NCTC10138_00137, NCTC10138_00681.
5-Hydroxyindoleacetaldehyde <=> 5-Hydroxyindoleacetate. 5-Hydroxyindoleacetaldehyde + NAD+ + H2O <=> 5-Hydroxyindoleacetate + H+ + NADH (R04903, EC 1.2.1.3). Catalysed by aldehyde dehydrogenase (NAD+): calB.
L-Selenocystathionine <=> Selenohomocysteine. L-Selenocystathionine + H2O <=> Selenohomocysteine + Ammonia + Pyruvate (R04941, EC 4.4.1.13). Catalysed by cysteine-S-conjugate beta-lyase: patB.
L-Selenomethionine <=> Selenomethionyl-tRNA(Met). ATP + L-Selenomethionine + tRNA(Met) <=> AMP + Diphosphate + Selenomethionyl-tRNA(Met) (R04773, EC 6.1.1.10). Catalysed by methionyl-tRNA synthetase: metG (NCTC10138_00521).
GA2 <=> Lactosylceramide. GA2 + H2O <=> Lactosylceramide + N-Acetyl-D-galactosamine (R03492, EC 3.2.1.52). Catalysed by hexosaminidase: NCTC10138_00137, NCTC10138_00681.
2',3'-Cyclic GMP <=> Guanosine 3'-phosphate. 2',3'-Cyclic GMP + H2O <=> Guanosine 3'-phosphate (R05135, EC 3.1.4.16). Catalysed by 2',3'-cyclic-nucleotide 2'-phosphodiesterase: NCTC10138_01063.
Guanosine 3'-phosphate <=> Guanosine. Guanosine 3'-phosphate + H2O <=> Guanosine + Orthophosphate (R02148, EC 3.1.3.6). Catalysed by 5'/3'-nucleotidase: surE.
trans-3-Chloroacrylic acid <=> trans-3-Chloroallyl aldehyde. trans-3-Chloroallyl aldehyde + H2O <=> trans-3-Chloroacrylic acid + 2 H+ (R05237, EC 1.2.1.3). Catalysed by aldehyde dehydrogenase (NAD+): calB.
trans-3-Chloroallyl aldehyde <=> trans-3-Chloro-2-propene-1-ol. trans-3-Chloro-2-propene-1-ol + NAD+ <=> trans-3-Chloroallyl aldehyde + NADH + H+ (R05233, EC 1.1.1.1). Catalysed by acetaldehyde dehydrogenase / alcohol dehydrogenase: adhE.
cis-3-Chloroacrylic acid <=> cis-3-Chloroallyl aldehyde. cis-3-Chloroallyl aldehyde + H2O <=> cis-3-Chloroacrylic acid + 2 H+ (R05238, EC 1.2.1.3). Catalysed by aldehyde dehydrogenase (NAD+): calB.
cis-3-Chloroallyl aldehyde <=> cis-3-Chloro-2-propene-1-ol. cis-3-Chloro-2-propene-1-ol + NAD+ <=> cis-3-Chloroallyl aldehyde + NADH + H+ (R05234, EC 1.1.1.1). Catalysed by acetaldehyde dehydrogenase / alcohol dehydrogenase: adhE.
Chloroacetic acid <=> Chloroacetaldehyde. Chloroacetaldehyde + NAD+ + H2O <=> Chloroacetic acid + NADH + H+ (R05286, EC 1.2.1.3). Catalysed by aldehyde dehydrogenase (NAD+): calB.
4-Chlorocatechol <=> 5-Chloro-2-hydroxymuconic semialdehyde. 4-Chlorocatechol + Oxygen <=> 5-Chloro-2-hydroxymuconic semialdehyde (R05406, EC 1.13.11.2). Catalysed by catechol 2,3-dioxygenase: catE.
(R)-Lipoate <=> Lipoyl-AMP. ATP + (R)-Lipoate <=> Diphosphate + Lipoyl-AMP (R07770, EC 6.3.1.20). Catalysed by lipoate---protein ligase: lplA.
Linamarin <=> Acetone cyanohydrin. Linamarin + H2O <=> Acetone cyanohydrin + beta-D-Glucose (R10040, EC 3.2.1.21). Catalysed by beta-glucosidase: bglB_1, bglB_2, bglB_3, bglB_4, bglB_5, bglX.
(R)-Lipoate <=> Enzyme N6-(lipoyl)lysine. ATP + (R)-Lipoate + [Lipoyl-carrier protein]-L-lysine <=> Protein N6-(lipoyl)lysine + AMP + Diphosphate (R11143, EC 6.3.1.20). Catalysed by lipoate---protein ligase: lplA.
Isomaltose <=> D-Glucose. Isomaltose + H2O <=> alpha-D-Glucose + D-Glucose (R01718, EC 3.2.1.10). Catalysed by oligo-1,6-glucosidase: malL_1, malL_2.
(R)-Lipoate <=> Lipoylprotein. ATP + (R)-Lipoate + Glycine cleavage system H <=> Lipoylprotein + AMP + Diphosphate (R12433, EC 6.3.1.20). Catalysed by lipoate---protein ligase: lplA.
Dihydrolipoate <=> Dihydrolipoyl-AMP. ATP + Dihydrolipoate <=> Dihydrolipoyl-AMP + Diphosphate (R12434). Catalysed by lipoate---protein ligase: lplA.
Daidzin <=> Daidzein. Daidzin + H2O <=> Daidzein + beta-D-Glucose (R13051, EC 3.2.1.21). Catalysed by beta-glucosidase: bglB_1, bglB_2, bglB_3, bglB_4, bglB_5, bglX.
Acyl-[acyl-carrier protein] + Malonyl-[acyl-carrier protein] <=> 3-Oxoacyl-[acyl-carrier protein] + CO2 + Acyl-carrier protein (R02768, EC 2.3.1.179). Catalysed by 3-oxoacyl-[acyl-carrier-protein] synthase II: fabF.

[Other genes on the map]
NCTC10138_00494: Uncharacterised protein [K02107]
NCTC10138_00525: Uncharacterised protein [K02107]
atpD1_1 (NCTC10138_00500): F0F1 ATP synthase subunit beta [K02117; EC 7.1.2.2, 7.2.2.1]
atpD1_3 (NCTC10138_00531): F0F1 ATP synthase subunit beta [K02117; EC 7.1.2.2, 7.2.2.1]
atpD1_5 (NCTC10138_00863): F0F1 ATP synthase subunit beta [K02117; EC 7.1.2.2, 7.2.2.1]
atpD1_2 (NCTC10138_00501): F0F1 ATP synthase subunit beta [K02118]
atpD1_4 (NCTC10138_00532): F0F1 ATP synthase subunit beta [K02118]
atpD1_6 (NCTC10138_00864): F0F1 ATP synthase subunit beta [K02118]
NCTC10138_00858: V-type ATP synthase subunit C [K02119]
ntpD_1 (NCTC10138_00502): V-type sodium pump subunit D [K02120]
ntpD_2 (NCTC10138_00533): V-type sodium pump subunit D [K02120]
ntpD_3 (NCTC10138_00865): V-type sodium pump subunit D [K02120]
NCTC10138_00497: Uncharacterised protein [K02121]
NCTC10138_00495: V-type ATP synthase subunit I [K02123]
NCTC10138_00526: V-type ATP synthase subunit I [K02123]
NCTC10138_00859: V-type ATP synthase subunit I [K02123]
ntpK_1 (NCTC10138_00496): Sodium ATPase proteolipid component [K02124]
ntpK_2 (NCTC10138_00527): Sodium ATPase proteolipid component [K02124]
NCTC10138_00860: V-type ATP synthase subunit K [K02124]
MCYN0222 (NCTC10138_00133): Glucosamine-6-phosphate deaminase 1 [K02564; EC 3.5.99.6]
nagB (NCTC10138_00680): glucosamine-6-phosphate deaminase [K02564; EC 3.5.99.6]

This pathway is Metabolic pathways - Haploplasma axanthum.
KEGG pathway aaxa01100

[Modules complete in this genome]
C1-unit interconversion, prokaryotes (M00140)
Glycolysis, core module involving three-carbon compounds (M00002)
PRPP biosynthesis, ribose-5P => PRPP (M00005)
Pentose phosphate pathway, oxidative phase, glucose-6P => ribulose-5P (M00006)
Galactose degradation, Leloir pathway, galactose => alpha-D-glucose-1P (M00632)
UDP-Gal biosynthesis, Gal => UDP-Gal (M00554)
Phosphate acetyltransferase-acetate kinase pathway, acetyl-CoA => acetate (M00579)
Fatty acid biosynthesis, elongation (M00083)
Pyruvate oxidation, pyruvate => acetyl-CoA (M00307)
Glycogen degradation, glycogen => glucose-6P (M00855)
UDP-L-FucNAc biosynthesis, UDP-GlcNAc => UDP-L-FucNAc (M00923)
UDP-GlcNAc biosynthesis, prokaryotes, Fru-6P => UDP-GlcNAc (M00909)
UDP-Galf biosynthesis, UDP-Glc => UDP-Galf (M01004)

[Related pathways]
Glycolysis / Gluconeogenesis; Citrate cycle (TCA cycle); Pentose phosphate pathway; Pentose and glucuronate interconversions; Fructose and mannose metabolism; Galactose metabolism; Fatty acid biosynthesis; Fatty acid degradation; Ubiquinone and other terpenoid-quinone biosynthesis; Oxidative phosphorylation; Purine metabolism; Pyrimidine metabolism; Alanine, aspartate and glutamate metabolism; Glycine, serine and threonine metabolism; Cysteine and methionine metabolism; Valine, leucine and isoleucine degradation; Lysine degradation; Arginine and proline metabolism; Benzoate degradation; Tryptophan metabolism; Phenylalanine, tyrosine and tryptophan biosynthesis; Taurine and hypotaurine metabolism; Selenocompound metabolism; Cyanoamino acid metabolism; Glutathione metabolism; Starch and sucrose metabolism; Other glycan degradation; Amino sugar and nucleotide sugar metabolism; O-Antigen nucleotide sugar biosynthesis; Exopolysaccharide biosynthesis; Peptidoglycan biosynthesis; Teichoic acid biosynthesis; Glycerolipid metabolism; Glycerophospholipid metabolism; Sphingolipid metabolism; Pyruvate metabolism; Xylene degradation; Chloroalkane and chloroalkene degradation; Naphthalene degradation; Glyoxylate and dicarboxylate metabolism; Propanoate metabolism; Butanoate metabolism; One carbon pool by folate; Methane metabolism; Carbon fixation by Calvin cycle; Other carbon fixation pathways; Thiamine metabolism; Riboflavin metabolism; Nicotinate and nicotinamide metabolism; Pantothenate and CoA biosynthesis; Biotin metabolism; Lipoic acid metabolism; Folate biosynthesis; Porphyrin metabolism; Terpenoid backbone biosynthesis; Carotenoid biosynthesis; Sulfur metabolism; Degradation of flavonoids; Biosynthesis of various plant secondary metabolites
